Pathway: Fructose and mannose metabolism - Acetobacter pasteurianus IFO 3283-01-42C
KEGG pathway apw00051
Organism: Acetobacter pasteurianus IFO 3283-01-42C (Prokaryotes > Bacteria > Alphaproteobacteria > Acetobacter)
Derived from the reference map by orthology, which does not show that the pathway is active here.
Class: Metabolism > Carbohydrate metabolism

GDP-Man biosynthesis, Fru-6P => GDP-Man (module M01000, complete in this genome)
1) D-Fructose 6-phosphate <=> D-Mannose 6-phosphate. D-Mannose 6-phosphate <=> D-Fructose 6-phosphate (R00772, EC 5.3.1.8). Catalysed by mannose-1-phosphate guanylyltransferase / mannose-6-phosphate isomerase: APA42C_18380.
2) D-Mannose 6-phosphate <=> D-Mannose 1-phosphate (R01818, EC 5.4.2.8). Catalysed by phosphomannomutase: APA42C_11180.
3) D-Mannose 1-phosphate => GDP-mannose. GTP + D-Mannose 1-phosphate <=> Diphosphate + GDP-mannose (R00885, EC 2.7.7.13). Catalysed by mannose-1-phosphate guanylyltransferase / mannose-6-phosphate isomerase: APA42C_18380.

Further reactions
- D-Fructose => D-Fructose 6-phosphate. ATP + D-Fructose <=> ADP + D-Fructose 6-phosphate (R00760, EC 2.7.1.4). Catalysed by fructokinase: APA42C_14900.
- D-Fructose 1,6-bisphosphate => D-Fructose 6-phosphate. D-Fructose 1,6-bisphosphate + H2O <=> D-Fructose 6-phosphate + Orthophosphate (R00762, EC 3.1.3.11). Catalysed by fructose-1,6-bisphosphatase II / sedoheptulose-1,7-bisphosphatase: APA42C_21350.
- D-Fructose 1,6-bisphosphate <=> D-Glyceraldehyde 3-phosphate. D-Fructose 1,6-bisphosphate <=> Glycerone phosphate + D-Glyceraldehyde 3-phosphate (R01068, EC 4.1.2.13). Catalysed by fructose-bisphosphate aldolase, class I: APA42C_02600.
- D-Glyceraldehyde 3-phosphate <=> Glycerone phosphate (R01015, EC 5.3.1.1). Catalysed by triosephosphate isomerase (TIM): APA42C_12250.
- D-Fructose 1-phosphate <=> Glycerone phosphate + D-Glyceraldehyde (R02568, EC 4.1.2.13). Catalysed by fructose-bisphosphate aldolase, class I: APA42C_02600.
- Mannitol <=> D-Fructose. Mannitol + NAD+ <=> D-Fructose + NADH + H+ (R00868, EC 1.1.1.67). Catalysed by mannitol 2-dehydrogenase: APA42C_10290.

Modules complete in this genome
- GDP-Man biosynthesis, Fru-6P => GDP-Man (M01000)
